One subsystem of Generated by homology with MetaCyc database (JunGeng/Microbiota-D3), a genome-scale metabolic model of Coprococcus comes ATCC 27758: 4 reactions and 4 genes.

- (R)-3-Hydroxydecanoyl-[acyl-carrier protein] -> O-(S-2E-decenoylpantetheine-4'-phosphoryl)-L-serine residue + H2O in the system. (R)3-hydroxydecenoyl-[acp]-[acyl-carrier protein]hydro-lyase (trans-Delta2-decenoyl-[acyl-carrier-protein]-forming);(R)-3-hydroxydecanoyl-[acp] dehydratase;(3R)-3-hydroxydecanoyl-[acyl-carrier protein] dehydratase;3-hydroxydecanoyl-[acp] dehydrase;(3R)-3-hydroxydecanoyl-[acp] dehydratase;3-hydroxydecanoyl-[acyl-carrier-protein] dehydratase (EC 2.3.1.86, 2.3.1.85, 4.2.1.59), encoded by fabZ.
- O-(S-2E-decenoylpantetheine-4'-phosphoryl)-L-serine residue <-> Cis-delta-3-decenoyl-ACPs in the system. trans-2-decenoyl-ACP isomerase;(2E)-dec-2-enoyl-[acp] isomerase;trans-2-decenoyl-[acyl-carrier-protein] isomerase;trans-2-decenoyl-[acyl-carrier protein] isomerase (EC 5.3.3.14), encoded by fabZ.
- Cis-delta-3-decenoyl-ACPs + Malonyl-acyl-carrierprotein- + H+ -> Acyl carrier protein + CO2 + O-[S-3-oxo-(5Z-dodecenoylpantetheine)-4'-phosphoryl]-L-serine residue in the system. (5Z)-3-oxo-dodec-5-enoyl-[acp] synthase;beta-keto-cis-Delta5-dodecenoyl-[acp] synthase (EC 2.3.1.179, 2.3.1.41), encoded by fabF. PMID 11566998.
- NADPH + H+ + O-[S-3-oxo-(5Z-dodecenoylpantetheine)-4'-phosphoryl]-L-serine residue -> NADP+ + O-[S-(3R)-hydroxy-(5Z)-dodecenoylpantetheine-4'-phosphoryl]-L-serine residue in the system. 3-oxo-cis-Delta5-dodecenoyl-[acp] reductase (EC 1.1.1.100), encoded by ymfI or fabG.

Subsystem: (5Z)-dodecenoate biosynthesis I